Biosynthesis of ansamycins in Deinococcus deserti (strain VCD115 / DSM 17065 / LMG 22923)
Subsystem of Path2Models BMID000000140386, a genome-scale metabolic model of Deinococcus deserti (strain VCD115 / DSM 17065 / LMG 22923). It holds 1 reaction and 1 gene.
The model assigns no subsystems; reactions are grouped by the KEGG pathway of their KEGG reaction, so a group may be only a fragment of its pathway. Arrows are two-way because the pipeline did not curate directions.

1. sedoheptulose-7-phosphate:D-glyceraldehyde-3-phosphate glycolaldehydetransferase, EC 2.2.1.-, 2.2.1.1
   sedoheptulose 7-phosphate(2-) + 1-deoxy-1-imino-D-erythrose 4-phosphate <=> 3-amino-3-deoxy-D-fructose 6-phosphate + D-ribose 5-phosphate  (intracellular)
   Genes: Deide_00600
   KEGG R06590